One subsystem of Generated by homology with MetaCyc database (JunGeng/Microbiota-D3), a genome-scale metabolic model of an organism or community that the file does not name: 4 reactions and 6 genes.

1. fumarase;fumarate hydratase;fumarase C;fumarase A;fumarase B, EC 4.2.1.2
   (S)-malate <=> fumarate + H2O  (system)
   Genes: WP_002569314.1 or WP_002578248.1
   Rhea 12463; KEGG R01082

2. 2-oxoglutarate synthase;2-oxoglutarate:acceptor oxidoreductase;2-oxoglutarate:ferredoxin oxidoreductase, EC 1.2.7.3
   2-oxoglutarate + CoA + 2 Oxidized-ferredoxins <=> CO2 + H+ + 2 Reduced-ferredoxins + succinyl-CoA  (system)
   Genes: WP_002567900.1 or WP_002567901.1
   Rhea 17300; KEGG R01197

3. pyruvate synthase;pyruvate:ferredoxin oxidoreductase;pyruvate ferredoxin oxidoreductase;pyruvate-ferredoxin oxidoreductase, EC 1.2.7.1
   CoA + 2 Oxidized-ferredoxins + pyruvate <=> acetyl-CoA + CO2 + H+ + 2 Reduced-ferredoxins  (system)
   Genes: WP_002572487.1
   Rhea 12768; KEGG R01196

4. pyruvate carboxylase, EC 6.4.1.1
   ATP + hydrogencarbonate + pyruvate => ADP + oxaloacetate + H+ + phosphate  (system)
   Genes: WP_002577522.1
   Rhea 20845; KEGG R00344

Genes: WP_002569314.1, WP_002578248.1, WP_002567900.1, WP_002567901.1, WP_002572487.1, WP_002577522.1

Subsystem: incomplete reductive TCA cycle